Glycerophospholipid metabolism in an organism or community that the file does not name
Subsystem of SRR9222398.asm1 (Gibbons-Lab/2021_microbiome_course_data), a genome-scale metabolic model of an organism or community that the file does not name. It holds 90 reactions and 15 genes.
The model file names no subsystems; reactions are grouped by the subsystem or pathway that their identifiers have in BiGG, VMH, KEGG or MetaCyc, so a group may be only a fragment of its pathway.

1. 2-acyl-glycerophospho-ethanolamine acyltransferase (n-C12:0)
   2-Acyl-sn-glycero-3-phosphoethanolamine (n-C12:0) + ATP + Dodecanoate (n-C12:0) -> AMP + Phosphatidylethanolamine (didodecanoyl, n-C12:0) + Diphosphate  (cytosol)
   MetaNetX MNXR94757

2. 2-acyl-glycerophospho-glycerol acyltransferase (n-C14:0)
   2-Acyl-sn-glycero-3-phosphoglycerol (n-C14:0) + ATP + Tetradecanoate (n-C14:0) -> AMP + Phosphatidylglycerol (ditetradecanoyl, n-C14:0) + Diphosphate  (cytosol)
   MetaNetX MNXR94772

3. Acyl-(acyl carrier protein):phosphate acyltransferase (C12:0)
   Dodecanoyl-ACP (n-C12:0ACP) + H+ + Phosphate -> Acyl carrier protein + Dodecanoly-phosphate (n-C12:0)  (cytosol)
   Genes: k141_119_10 or (k141_119_10 and k141_62_47)
   MetaNetX MNXR95395

4. Acyl-phosphate:glycerol-3-phosphate acyltransferase (C12:0)
   Dodecanoly-phosphate (n-C12:0) + Glycerol 3-phosphate -> 1-dodecanoyl-sn-glycerol 3-phosphate + H+ + Phosphate  (cytosol)
   Genes: k141_57_52
   MetaNetX MNXR95869

5. 1-tetradecanoyl-sn-glycerol 3-phosphate O-acyltransferase (n-C12:0), EC 2.3.1.51
   1-dodecanoyl-sn-glycerol 3-phosphate + Dodecanoyl-ACP (n-C12:0ACP) -> Acyl carrier protein + 1,2-didodecanoyl-sn-glycerol 3-phosphate  (cytosol)
   Genes: k141_144_9 or k141_67_68
   MetaNetX MNXR95558

6. CDP-diacylglycerol synthetase (n-C12:0), EC 2.7.7.41
   CTP + H+ + 1,2-didodecanoyl-sn-glycerol 3-phosphate -> CDP-1,2-didodecanoylglycerol + Diphosphate  (cytosol)
   Genes: k141_40_6
   MetaNetX MNXR97154

7. Phosphatidylglycerol synthase (n-C12:0), EC 2.7.8.5
   CDP-1,2-didodecanoylglycerol + Glycerol 3-phosphate -> CMP + H+ + Phosphatidylglycerophosphate (didodecanoyl, n-C12:0)  (cytosol)
   Genes: k141_26_56
   MetaNetX MNXR102589

8. Phosphatidylglycerol phosphate phosphatase (n-C14:0), EC 3.1.3.27
   H2O + Phosphatidylglycerophosphate (didodecanoyl, n-C12:0) -> Phosphatidylglycerol (didodecanoyl, n-C12:0) + Phosphate  (cytosol)
   MetaNetX MNXR102560

9. Acyl-(acyl carrier protein):phosphate acyltransferase (C14:1)
   H+ + Phosphate + Cis-tetradec-7-enoyl-[acyl-carrier protein] (n-C14:1) -> Acyl carrier protein + Tetradecanoyl-phosphate (n-C14:1)  (cytosol)
   Genes: k141_119_10 or (k141_119_10 and k141_62_47)
   MetaNetX MNXR95397

10. Acyl-phosphate:glycerol-3-phosphate acyltransferase (C14:1)
   Glycerol 3-phosphate + Tetradecanoyl-phosphate (n-C14:1) -> 1-tetradec-7-enoyl-sn-glycerol 3-phosphate + H+ + Phosphate  (cytosol)
   Genes: k141_57_52
   MetaNetX MNXR95871

11. 1-tetradec-7-enoyl-sn-glycerol 3-phosphate O-acyltransferase (n-C14:1), EC 2.3.1.51
   1-tetradec-7-enoyl-sn-glycerol 3-phosphate + Cis-tetradec-7-enoyl-[acyl-carrier protein] (n-C14:1) -> Acyl carrier protein + 1,2-ditetradec-7-enoyl-sn-glycerol 3-phosphate  (cytosol)
   Genes: k141_144_9
   MetaNetX MNXR95560

12. CDP-diacylglycerol synthetase (n-C14:1), EC 2.7.7.41
   CTP + H+ + 1,2-ditetradec-7-enoyl-sn-glycerol 3-phosphate -> CDP-1,2-ditetradec-7-enoylglycerol + Diphosphate  (cytosol)
   Genes: k141_40_6
   MetaNetX MNXR97156

13. Phosphatidylglycerol synthase (n-C14:1)
   CDP-1,2-ditetradec-7-enoylglycerol + Glycerol 3-phosphate -> CMP + H+ + Phosphatidylglycerophosphate (ditetradec-7-enoyl, n-C14:1)  (cytosol)
   Genes: k141_26_56
   MetaNetX MNXR102591

14. Phosphatidylglycerol phosphate phosphatase (n-C14:1)
   H2O + Phosphatidylglycerophosphate (ditetradec-7-enoyl, n-C14:1) -> Phosphatidylglycerol (ditetradec-7-enoyl, n-C14:1) + Phosphate  (cytosol)
   MetaNetX MNXR102562

15. Acyl-(acyl carrier protein):phosphate acyltransferase (C16:1)
   H+ + Cis-hexadec-9-enoyl-[acyl-carrier protein] (n-C16:1) + Phosphate -> Acyl carrier protein + Hexadecanoyl-phosphate (n-C16:1)  (cytosol)
   Genes: k141_119_10 or (k141_119_10 and k141_62_47)
   MetaNetX MNXR95399

16. Acyl-phosphate:glycerol-3-phosphate acyltransferase (C16:1)
   Glycerol 3-phosphate + Hexadecanoyl-phosphate (n-C16:1) -> 1-hexadec-9-enoyl-sn-glycerol 3-phosphate + H+ + Phosphate  (cytosol)
   Genes: k141_57_52
   MetaNetX MNXR95873

17. 1-hexadec-7-enoyl-sn-glycerol 3-phosphate O-acyltransferase (n-C16:1), EC 2.3.1.51
   1-hexadec-9-enoyl-sn-glycerol 3-phosphate + Cis-hexadec-9-enoyl-[acyl-carrier protein] (n-C16:1) -> Acyl carrier protein + 1,2-dihexadec-9-enoyl-sn-glycerol 3-phosphate  (cytosol)
   Genes: k141_144_9 or k141_67_68
   MetaNetX MNXR95564

18. CDP-diacylglycerol synthetase (n-C16:1), EC 2.7.7.41
   CTP + H+ + 1,2-dihexadec-9-enoyl-sn-glycerol 3-phosphate -> CDP-1,2-dihexadec-9-enoylglycerol + Diphosphate  (cytosol)
   Genes: k141_40_6
   MetaNetX MNXR97159

19. Phosphatidylglycerol synthase (n-C16:1), EC 2.7.8.5
   CDP-1,2-dihexadec-9-enoylglycerol + Glycerol 3-phosphate -> CMP + H+ + Phosphatidylglycerophosphate (dihexadec-9-enoyl, n-C16:1)  (cytosol)
   Genes: k141_153_34 or k141_26_56
   MetaNetX MNXR102594

20. Phosphatidylglycerol phosphate phosphatase (n-C16:1), EC 3.1.3.27
   H2O + Phosphatidylglycerophosphate (dihexadec-9-enoyl, n-C16:1) -> Phosphatidylglycerol (dihexadec-9-enoyl, n-C16:1) + Phosphate  (cytosol)
   MetaNetX MNXR102565

21. Cardiolipin synthase (n-C16:0)
   2 Phosphatidylglycerol (dihexadecanoyl, n-C16:0) <-> Cardiolipin (tetrahexadecanoyl, n-C16:0) + Glycerol  (cytosol)
   Genes: k141_35_3 or k141_64_13
   MetaNetX MNXR96784

22. CLS
   CDP-1,2-dihexadecanoylglycerol + Phosphatidylglycerol (dihexadecanoyl, n-C16:0) <-> Cardiolipin (tetrahexadecanoyl, n-C16:0) + CMP + H+  (cytosol)

23. Diacylglycerol kinase (n-C12:0)
   1,2-Diacyl-sn-glycerol (didodecanoyl, n-C12:0) + ATP -> ADP + H+ + 1,2-didodecanoyl-sn-glycerol 3-phosphate  (cytosol)
   MetaNetX MNXR97091

24. Diacylglycerol kinase (n-C14:0)
   1,2-Diacyl-sn-glycerol (ditetradecanoyl, n-C14:0) + ATP -> ADP + H+ + 1,2-ditetradecanoyl-sn-glycerol 3-phosphate  (cytosol)
   MetaNetX MNXR97092

25. CDP-diacylglycerol synthetase (n-C14:0), EC 2.7.7.41
   CTP + H+ + 1,2-ditetradecanoyl-sn-glycerol 3-phosphate -> CDP-1,2-ditetradecanoylglycerol + Diphosphate  (cytosol)
   Genes: k141_40_6
   MetaNetX MNXR97155

26. Phosphatidylglycerol synthase (n-C14:0)
   CDP-1,2-ditetradecanoylglycerol + Glycerol 3-phosphate -> CMP + H+ + Phosphatidylglycerophosphate (ditetradecanoyl, n-C14:0)  (cytosol)
   Genes: k141_26_56
   MetaNetX MNXR102590

27. Diacylglycerol kinase (n-C14:1)
   1,2-Diacyl-sn-glycerol (ditetradec-7-enoyl, n-C14:1) + ATP -> ADP + H+ + 1,2-ditetradec-7-enoyl-sn-glycerol 3-phosphate  (cytosol)
   MetaNetX MNXR97093

28. Diacylglycerol kinase (n-C16:0), EC 2.7.1.107
   1,2-Diacyl-sn-glycerol (dihexadecanoyl, n-C16:0) + ATP -> ADP + H+ + 1,2-dihexadecanoyl-sn-glycerol 3-phosphate  (cytosol)
   MetaNetX MNXR97094

29. CDP-diacylglycerol synthetase (n-C16:0), EC 2.7.7.41
   CTP + H+ + 1,2-dihexadecanoyl-sn-glycerol 3-phosphate -> CDP-1,2-dihexadecanoylglycerol + Diphosphate  (cytosol)
   Genes: k141_40_6
   MetaNetX MNXR97157

30. Phosphatidylglycerol synthase (n-C16:0), EC 2.7.8.5
   CDP-1,2-dihexadecanoylglycerol + Glycerol 3-phosphate -> CMP + H+ + Phosphatidylglycerophosphate (dihexadecanoyl, n-C16:0)  (cytosol)
   Genes: k141_153_34 or k141_26_56
   MetaNetX MNXR102592

31. Diacylglycerol kinase (n-C16:1)
   1,2-Diacyl-sn-glycerol (dihexadec-9-enoyl, n-C16:1) + ATP -> ADP + H+ + 1,2-dihexadec-9-enoyl-sn-glycerol 3-phosphate  (cytosol)
   MetaNetX MNXR97097

32. Diacylglycerol kinase (n-C18:0)
   1,2-Diacyl-sn-glycerol (dioctadecanoyl, n-C18:0) + ATP -> ADP + H+ + 1,2-dioctadecanoyl-sn-glycerol 3-phosphate  (cytosol)
   MetaNetX MNXR97098

33. CDP-diacylglycerol synthetase (n-C18:0), EC 2.7.7.41
   CTP + H+ + 1,2-dioctadecanoyl-sn-glycerol 3-phosphate -> CDP-1,2-dioctadecanoylglycerol + Diphosphate  (cytosol)
   Genes: k141_40_6
   MetaNetX MNXR97160

34. Phosphatidylglycerol synthase (n-C18:0), EC 2.7.8.5
   CDP-1,2-dioctadecanoylglycerol + Glycerol 3-phosphate -> CMP + H+ + Phosphatidylglycerophosphate (dioctadecanoyl, n-C18:0)  (cytosol)
   Genes: k141_153_34 or k141_26_56
   MetaNetX MNXR102595

35. Phosphatidylglycerol phosphate phosphatase (n-C18:0), EC 3.1.3.27
   H2O + Phosphatidylglycerophosphate (dioctadecanoyl, n-C18:0) -> Phosphatidylglycerol (dioctadecanoyl, n-C18:0) + Phosphate  (cytosol)
   MetaNetX MNXR102566

36. Diacylglycerol kinase (n-C18:1)
   1,2-Diacyl-sn-glycerol (dioctadec-11-enoyl, n-C18:1) + ATP -> ADP + H+ + 1,2-dioctadec-11-enoyl-sn-glycerol 3-phosphate  (cytosol)
   MetaNetX MNXR97100

37. CDP-diacylglycerol synthetase (n-C18:1), EC 2.7.7.41
   CTP + H+ + 1,2-dioctadec-11-enoyl-sn-glycerol 3-phosphate -> CDP-1,2-dioctadec-11-enoylglycerol + Diphosphate  (cytosol)
   Genes: k141_40_6
   MetaNetX MNXR97161

38. Phosphatidylglycerol synthase (n-C18:1), EC 2.7.8.5
   CDP-1,2-dioctadec-11-enoylglycerol + Glycerol 3-phosphate -> CMP + H+ + Phosphatidylglycerophosphate (dioctadec-11-enoyl, n-C18:1)  (cytosol)
   Genes: k141_153_34 or k141_26_56
   MetaNetX MNXR102596

39. Phosphatidylglycerol phosphate phosphatase (n-C18:1), EC 3.1.3.27
   H2O + Phosphatidylglycerophosphate (dioctadec-11-enoyl, n-C18:1) -> Phosphatidylglycerol (dioctadec-11-enoyl, n-C18:1) + Phosphate  (cytosol)
   MetaNetX MNXR102567

40. Glycerol 3 phosphate dehydrogenase  NAD, EC 1.1.1.8, 1.1.1.94
   Dihydroxyacetone phosphate + H+ + NADH <-> Glycerol 3-phosphate + NAD+  (cytosol)
   Genes: k141_151_96 or k141_74_10
   Rhea 11092, 11093; KEGG R00842; MetaNetX MNXR99876

41. Glycerol-3-phosphate acyltransferase (C12:0), EC 2.3.1.15
   Dodecanoyl-ACP (n-C12:0ACP) + Glycerol 3-phosphate -> 1-dodecanoyl-sn-glycerol 3-phosphate + Acyl carrier protein  (cytosol)
   Genes: k141_119_10 or k141_62_47
   MetaNetX MNXR99854

42. Glycerol-3-phosphate acyltransferase (C14:1), EC 2.3.1.15
   Glycerol 3-phosphate + Cis-tetradec-7-enoyl-[acyl-carrier protein] (n-C14:1) -> 1-tetradec-7-enoyl-sn-glycerol 3-phosphate + Acyl carrier protein  (cytosol)
   Genes: k141_62_47
   MetaNetX MNXR99856

43. Glycerol-3-phosphate acyltransferase (C16:1), EC 2.3.1.15
   Glycerol 3-phosphate + Cis-hexadec-9-enoyl-[acyl-carrier protein] (n-C16:1) -> 1-hexadec-9-enoyl-sn-glycerol 3-phosphate + Acyl carrier protein  (cytosol)
   Genes: k141_119_10 or k141_57_52 or k141_62_47
   MetaNetX MNXR99859

44. Glycerophosphodiester phosphodiesterase (Glycerophosphocholine), EC 3.1.4.2, 3.1.4.46
   Sn-Glycero-3-phosphocholine + H2O -> Choline + Glycerol 3-phosphate + H+  (cytosol)
   Genes: k141_140_9
   Rhea 16061, 16062; KEGG R01030; MetaNetX MNXR100410

45. Glycerophosphodiester phosphodiesterase (Glycerophosphoethanolamine), EC 3.1.4.2, 3.1.4.46
   Sn-Glycero-3-phosphoethanolamine + H2O -> Ethanolamine + Glycerol 3-phosphate + H+  (cytosol)
   Genes: k141_140_9
   Rhea 29319, 29320; KEGG R01470; MetaNetX MNXR100411

46. Glycerophosphodiester phosphodiesterase (Glycerophosphoserine), EC 3.1.4.46
   Glycerophosphoserine + H2O -> Glycerol 3-phosphate + H+ + L-Serine  (cytosol)
   Genes: k141_140_9
   Rhea 29875, 29876; MetaNetX MNXR100412

47. Glycerophosphodiester phosphodiesterase (Glycerophosphoglycerol), EC 3.1.4.46
   Glycerophosphoglycerol + H2O -> Glycerol 3-phosphate + Glycerol + H+  (cytosol)
   Genes: k141_140_9
   MetaNetX MNXR100413

48. Glycerophosphodiester phosphodiesterase (Glycerophosphoinositol), EC 3.1.4.44
   Sn-Glycero-3-phospho-1-inositol + H2O -> Glycerol 3-phosphate + H+ + Myo-Inositol  (cytosol)
   Genes: k141_140_9
   Rhea 16501, 16502; KEGG R01193; MetaNetX MNXR100414

49. Lysophospholipase L2 (2-acylglycerophosphotidate, n-C14:1), EC 3.1.1.5
   2-tetradec-7-enoyl-sn-glycerol 3-phosphate + H2O -> Glycerol 3-phosphate + 2 H+ + Tetradecenoate (n-C14:1)  (cytosol)
   MetaNetX MNXR101164

50. 2-acyl-glycerophospho-ethanolamine acyltransferase (n-C14:1)
   2-Acyl-sn-glycero-3-phosphoethanolamine (n-C14:1) + ATP + Tetradecenoate (n-C14:1) -> AMP + Phosphatidylethanolamine (ditetradec-7-enoyl, n-C14:1) + Diphosphate  (cytosol)
   MetaNetX MNXR94759

51. Lysophospholipase L2 (2-acylglycerophosphotidate, n-C16:1)
   2-hexadec-9-enoyl-sn-glycerol 3-phosphate + H2O -> Glycerol 3-phosphate + 2 H+ + Hexadecenoate (n-C16:1)  (cytosol)
   MetaNetX MNXR101166

52. 2-acyl-glycerophospho-ethanolamine acyltransferase (n-C16:1)
   2-Acyl-sn-glycero-3-phosphoethanolamine (n-C16:1) + ATP + Hexadecenoate (n-C16:1) -> AMP + Phosphatidylethanolamine (dihexadec-9enoyl, n-C16:1) + Diphosphate  (cytosol)
   MetaNetX MNXR94761

53. Phosphatidylglycerol phosphate phosphatase (periplasm, n-C14:0), EC 3.1.3.27
   H2O + Phosphatidylglycerophosphate (didodecanoyl, n-C12:0) -> Phosphatidylglycerol (didodecanoyl, n-C12:0) + Phosphate  (periplasm)
   MetaNetX MNXR102560

54. Cardiolipin synthase (periplasmic, n-C12:0)
   2 Phosphatidylglycerol (didodecanoyl, n-C12:0) <-> Cardiolipin (tetradodecanoyl, n-C12:0) + Glycerol  (periplasm)
   Genes: k141_110_8 or k141_151_212 or k141_35_3 or k141_64_13
   MetaNetX MNXR96781

55. Cardiolipin hydrolase (periplasm, n-C12:0)
   Cardiolipin (tetradodecanoyl, n-C12:0) + H2O -> H+ + 1,2-didodecanoyl-sn-glycerol 3-phosphate + Phosphatidylglycerol (didodecanoyl, n-C12:0)  (periplasm)
   MetaNetX MNXR96774

56. Phosphatidate phosphatase (periplasmic, n-C12:0)
   H2O + 1,2-didodecanoyl-sn-glycerol 3-phosphate -> 1,2-Diacyl-sn-glycerol (didodecanoyl, n-C12:0) + Phosphate  (periplasm)
   MetaNetX MNXR102347

57. Phospholipase A2 (phosphatidate, n-C12:0) (periplasm), EC 3.1.1.4
   H2O + 1,2-didodecanoyl-sn-glycerol 3-phosphate -> 1-dodecanoyl-sn-glycerol 3-phosphate + Dodecanoate (n-C12:0) + H+  (periplasm)
   MetaNetX MNXR102989

58. Lysophospholipase L1 (2-acylglycerophosphotidate, n-C12:0) (periplasm), EC 3.1.1.5
   1-dodecanoyl-sn-glycerol 3-phosphate + H2O -> Dodecanoate (n-C12:0) + Glycerol 3-phosphate + H+  (periplasm)
   MetaNetX MNXR101141

59. Phospholipase A2 (phosphatidylglycerol, n-C12:0) (periplasm)
   H2O + Phosphatidylglycerol (didodecanoyl, n-C12:0) -> 1-Acyl-sn-glycero-3-phosphoglycerol (n-C12:0) + Dodecanoate (n-C12:0) + H+  (periplasm)
   MetaNetX MNXR103003

60. Lysophospholipase L1 (2-acylglycerophosphoglycerol, n-C12:0) (periplasm)
   1-Acyl-sn-glycero-3-phosphoglycerol (n-C12:0) + H2O -> Dodecanoate (n-C12:0) + Glycerophosphoglycerol + H+  (periplasm)
   MetaNetX MNXR101155

61. Cardiolipin synthase (periplasmic, n-C14:0)
   2 Phosphatidylglycerol (ditetradecanoyl, n-C14:0) <-> Cardiolipin (tetratetradecanoyl, n-C14:0) + Glycerol  (periplasm)
   Genes: k141_110_8 or k141_151_212 or k141_35_3 or k141_64_13
   MetaNetX MNXR96782

62. Cardiolipin hydrolase (periplasm, n-C14:0)
   Cardiolipin (tetratetradecanoyl, n-C14:0) + H2O -> H+ + 1,2-ditetradecanoyl-sn-glycerol 3-phosphate + Phosphatidylglycerol (ditetradecanoyl, n-C14:0)  (periplasm)
   MetaNetX MNXR96775

63. Phosphatidate phosphatase (periplasmic, n-C14:0)
   H2O + 1,2-ditetradecanoyl-sn-glycerol 3-phosphate -> 1,2-Diacyl-sn-glycerol (ditetradecanoyl, n-C14:0) + Phosphate  (periplasm)
   MetaNetX MNXR102348

64. Phospholipase A1 (phosphatidylglycerol, n-C14:0) (periplasm)
   H2O + Phosphatidylglycerol (ditetradecanoyl, n-C14:0) -> 2-Acyl-sn-glycero-3-phosphoglycerol (n-C14:0) + H+ + Tetradecanoate (n-C14:0)  (periplasm)
   MetaNetX MNXR102982

65. Cardiolipin synthase (periplasmic, n-C14:1)
   2 Phosphatidylglycerol (ditetradec-7-enoyl, n-C14:1) <-> Cardiolipin (tetratetradec-7-enoyl, n-C14:1) + Glycerol  (periplasm)
   Genes: k141_110_8 or k141_151_212 or k141_35_3 or k141_64_13
   MetaNetX MNXR96783

66. Cardiolipin hydrolase (periplasm, n-C14:1)
   Cardiolipin (tetratetradec-7-enoyl, n-C14:1) + H2O -> H+ + 1,2-ditetradec-7-enoyl-sn-glycerol 3-phosphate + Phosphatidylglycerol (ditetradec-7-enoyl, n-C14:1)  (periplasm)
   MetaNetX MNXR96776

67. Phosphatidate phosphatase (periplasmic, n-C14:1)
   H2O + 1,2-ditetradec-7-enoyl-sn-glycerol 3-phosphate -> 1,2-Diacyl-sn-glycerol (ditetradec-7-enoyl, n-C14:1) + Phosphate  (periplasm)
   MetaNetX MNXR102349

68. Phospholipase A1 (phosphatidate, n-C14:1) (periplasm), EC 3.1.1.32
   H2O + 1,2-ditetradec-7-enoyl-sn-glycerol 3-phosphate -> 2-tetradec-7-enoyl-sn-glycerol 3-phosphate + Tetradecenoate (n-C14:1)  (periplasm)
   MetaNetX MNXR102969

69. Cardiolipin synthase (periplasmic, n-C16:0)
   2 Phosphatidylglycerol (dihexadecanoyl, n-C16:0) <-> Cardiolipin (tetrahexadecanoyl, n-C16:0) + Glycerol  (periplasm)
   Genes: k141_110_8 or k141_151_212 or k141_35_3 or k141_64_13
   MetaNetX MNXR96784

70. Cardiolipin hydrolase (periplasm, n-C16:0)
   Cardiolipin (tetrahexadecanoyl, n-C16:0) + H2O -> H+ + 1,2-dihexadecanoyl-sn-glycerol 3-phosphate + Phosphatidylglycerol (dihexadecanoyl, n-C16:0)  (periplasm)
   MetaNetX MNXR96777

71. Phosphatidate phosphatase (periplasmic, n-C16:0), EC 3.1.3.4
   H2O + 1,2-dihexadecanoyl-sn-glycerol 3-phosphate -> 1,2-Diacyl-sn-glycerol (dihexadecanoyl, n-C16:0) + Phosphate  (periplasm)
   MetaNetX MNXR102350

72. Cardiolipin synthase (periplasmic, n-C16:1)
   2 Phosphatidylglycerol (dihexadec-9-enoyl, n-C16:1) <-> Cardiolipin (tetrahexadec-9-enoyl, n-C16:1) + Glycerol  (periplasm)
   Genes: k141_110_8 or k141_151_212 or k141_35_3 or k141_64_13
   MetaNetX MNXR96786

73. Cardiolipin hydrolase (periplasm, n-C16:1)
   Cardiolipin (tetrahexadec-9-enoyl, n-C16:1) + H2O -> H+ + 1,2-dihexadec-9-enoyl-sn-glycerol 3-phosphate + Phosphatidylglycerol (dihexadec-9-enoyl, n-C16:1)  (periplasm)
   MetaNetX MNXR96778

74. Phosphatidate phosphatase (periplasmic, n-C16:1)
   H2O + 1,2-dihexadec-9-enoyl-sn-glycerol 3-phosphate -> 1,2-Diacyl-sn-glycerol (dihexadec-9-enoyl, n-C16:1) + Phosphate  (periplasm)
   MetaNetX MNXR102353

75. Phospholipase A1 (phosphatidate, n-C16:1) (periplasm)
   H2O + 1,2-dihexadec-9-enoyl-sn-glycerol 3-phosphate -> 2-hexadec-9-enoyl-sn-glycerol 3-phosphate + Hexadecenoate (n-C16:1)  (periplasm)
   MetaNetX MNXR102971

76. Cardiolipin synthase (periplasmic, n-C18:0)
   2 Phosphatidylglycerol (dioctadecanoyl, n-C18:0) <-> Cardiolipin (tetraoctadecanoyl, n-C18:0) + Glycerol  (periplasm)
   Genes: k141_110_8 or k141_151_212 or k141_35_3 or k141_64_13
   MetaNetX MNXR96787

77. Cardiolipin hydrolase (periplasm, n-C18:0)
   Cardiolipin (tetraoctadecanoyl, n-C18:0) + H2O -> H+ + 1,2-dioctadecanoyl-sn-glycerol 3-phosphate + Phosphatidylglycerol (dioctadecanoyl, n-C18:0)  (periplasm)
   MetaNetX MNXR96779

78. Phosphatidate phosphatase (periplasmic, n-C18:0)
   H2O + 1,2-dioctadecanoyl-sn-glycerol 3-phosphate -> 1,2-Diacyl-sn-glycerol (dioctadecanoyl, n-C18:0) + Phosphate  (periplasm)
   MetaNetX MNXR102354

79. Cardiolipin synthase (periplasmic, n-C18:1)
   2 Phosphatidylglycerol (dioctadec-11-enoyl, n-C18:1) <-> Cardiolipin (tetraoctadec-11-enoyl, n-C18:1) + Glycerol  (periplasm)
   Genes: k141_110_8 or k141_151_212 or k141_35_3 or k141_64_13
   MetaNetX MNXR96788

80. Cardiolipin hydrolase (periplasm, n-C18:1)
   Cardiolipin (tetraoctadec-11-enoyl, n-C18:1) + H2O -> H+ + 1,2-dioctadec-11-enoyl-sn-glycerol 3-phosphate + Phosphatidylglycerol (dioctadec-11-enoyl, n-C18:1)  (periplasm)
   MetaNetX MNXR96780

81. Phosphatidate phosphatase (periplasmic, n-C18:1)
   H2O + 1,2-dioctadec-11-enoyl-sn-glycerol 3-phosphate -> 1,2-Diacyl-sn-glycerol (dioctadec-11-enoyl, n-C18:1) + Phosphate  (periplasm)
   MetaNetX MNXR102356

82. Phosphatidylglycerol phosphate phosphatase (periplasm, n-C14:0)
   H2O + Phosphatidylglycerophosphate (ditetradecanoyl, n-C14:0) -> Phosphatidylglycerol (ditetradecanoyl, n-C14:0) + Phosphate  (periplasm)
   MetaNetX MNXR102561

83. Phosphatidylglycerol phosphate phosphatase (periplasm, n-C14:1)
   H2O + Phosphatidylglycerophosphate (ditetradec-7-enoyl, n-C14:1) -> Phosphatidylglycerol (ditetradec-7-enoyl, n-C14:1) + Phosphate  (periplasm)
   MetaNetX MNXR102562

84. Phosphatidylglycerol phosphate phosphatase (periplasm, n-C16:0), EC 3.1.3.27
   H2O + Phosphatidylglycerophosphate (dihexadecanoyl, n-C16:0) -> Phosphatidylglycerol (dihexadecanoyl, n-C16:0) + Phosphate  (periplasm)
   MetaNetX MNXR102563

85. Phosphatidylglycerol phosphate phosphatase (periplasm, n-C16:1), EC 3.1.3.27
   H2O + Phosphatidylglycerophosphate (dihexadec-9-enoyl, n-C16:1) -> Phosphatidylglycerol (dihexadec-9-enoyl, n-C16:1) + Phosphate  (periplasm)
   MetaNetX MNXR102565

86. Phosphatidylglycerol phosphate phosphatase (periplasm, n-C18:0), EC 3.1.3.27
   H2O + Phosphatidylglycerophosphate (dioctadecanoyl, n-C18:0) -> Phosphatidylglycerol (dioctadecanoyl, n-C18:0) + Phosphate  (periplasm)
   MetaNetX MNXR102566

87. Phosphatidylglycerol phosphate phosphatase (periplasm, n-C18:1), EC 3.1.3.27
   H2O + Phosphatidylglycerophosphate (dioctadec-11-enoyl, n-C18:1) -> Phosphatidylglycerol (dioctadec-11-enoyl, n-C18:1) + Phosphate  (periplasm)
   MetaNetX MNXR102567

88. Phospholipase A1 (phosphatidylethanolamine, n-C12:0) (periplasm)
   H2O + Phosphatidylethanolamine (didodecanoyl, n-C12:0) -> 2-Acyl-sn-glycero-3-phosphoethanolamine (n-C12:0) + Dodecanoate (n-C12:0) + H+  (periplasm)
   MetaNetX MNXR102974

89. Phospholipase A1 (phosphatidylethanolamine, n-C14:1) (periplasm)
   H2O + Phosphatidylethanolamine (ditetradec-7-enoyl, n-C14:1) -> 2-Acyl-sn-glycero-3-phosphoethanolamine (n-C14:1) + H+ + Tetradecenoate (n-C14:1)  (periplasm)
   MetaNetX MNXR102976

90. Phospholipase A1 (phosphatidylethanolamine, n-C16:1) (periplasm)
   H2O + Phosphatidylethanolamine (dihexadec-9enoyl, n-C16:1) -> 2-Acyl-sn-glycero-3-phosphoethanolamine (n-C16:1) + H+ + Hexadecenoate (n-C16:1)  (periplasm)
   MetaNetX MNXR102978